One subsystem of 140407_iJO1366_reduced_DM (dmccloskey/SBaaS), a genome-scale metabolic model of Escherichia coli str. K-12 substr. MG1655: 6 reactions and 11 genes.

- D-Ribulose 5-phosphate → D-Arabinose 5-phosphate in the cytoplasm. arabinose-5-phosphate isomerase (EC 5.3.1.13), encoded by kdsD or gutQ.
- Ubiquinone-8 + Glycolate → Ubiquinol-8 + Glyoxylate in the cytoplasm. Glycolate oxidase, encoded by glcD and glcF and glcE.
- Glycerol + ATP → ADP + H+ + Glycerol 3-phosphate in the cytoplasm. glycerol kinase (EC 2.7.1.30), encoded by glpK.
- Nicotinamide adenine dinucleotide phosphate - reduced + Dihydroxyacetone phosphate + H+ → Nicotinamide adenine dinucleotide phosphate + Glycerol 3-phosphate in the cytoplasm. G3PD2_reverse, encoded by gpsA.
- D-Glucose 6-phosphate → D-Glucose 1-phosphate in the cytoplasm. PGMT_reverse, encoded by yqaB or pgm.
- alpha-D-Ribose 5-phosphate → alpha-D-Ribose 1-phosphate in the cytoplasm. PPM_reverse, encoded by yhfW or deoB.

Genes: kdsD, gutQ, glcD, glcF, glcE, glpK, gpsA, yqaB, pgm, yhfW, deoB

Subsystem: Alternate Carbon Metabolism